Lipopolysaccharide biosynthesis in Campylobacter coli 7 1
Subsystem of AGORA2 Campylobacter coli 7 1, a genome-scale metabolic model of Campylobacter coli 7 1, version 2.01. It holds 30 reactions and 20 genes.

1. 3-deoxy-D-manno-octulosonic-acid 8-phosphate synthease, reversible (KDOPSr), EC 2.5.1.55
   D-Arabinose 5-phosphate + H2O + Phosphoenolpyruvate <-> 3-Deoxy-D-manno-octulosonate 8-phosphate + phosphate  (cytosol)
   Genes: CCO4_RS06490
   MetaNetX MNXR3176

2. 3-deoxy-manno-octulosonate-8-phosphatase (KDOPP), EC 3.1.3.45
   H2O + 3-Deoxy-D-manno-octulosonate 8-phosphate -> 3-Deoxy-D-manno-2-octulosonate + phosphate  (cytosol)
   Genes: CCO4_RS04140 or FOC43_RS04305
   MetaNetX MNXR3175

3. 3-deoxy-manno-octulosonate cytidylyltransferase (KDOCT2), EC 2.7.7.38
   CTP + 3-Deoxy-D-manno-2-octulosonate -> CMP-3-deoxy-D-manno-octulosonate + Diphosphate  (cytosol)
   Genes: (CCO4_RS00425 or WP_002780354.1) or (CCO4_RS06760 or WP_002812238.1)
   MetaNetX MNXR69298

4. 3-deoxy-D-manno-octulosonic acid transferase (CDOSKT), EC 2.4.99.13
   CMP-3-deoxy-D-manno-octulosonate + KDO-lipid IV(A) <-> CMP + H+ + KDO(2)-lipid IV(A)  (cytosol)
   MetaNetX MNXR3620

5. Endotoxin Synthesis (lauroyl transferase) (EDTXS1), EC 2.3.1.-
   Dodecanoyl-ACP (n-C12:0ACP) + KDO(2)-lipid IV(A) -> acyl carrier protein + KDO(2)-lipid IV(A) with laurate  (cytosol)
   Genes: CCO4_RS03520
   MetaNetX MNXR37169

6. Endotoxin Synthesis (myristoyl transferase) (EDTXS2), EC 2.3.1.-
   KDO(2)-lipid IV(A) with laurate + Myristoyl-ACP (n-C14:0ACP) -> acyl carrier protein + KDO(2)-lipid (A)  (cytosol)
   MetaNetX MNXR26675

7. heptosyltransferase I (LPS core synthesis) (HEPT1), EC 2.4.1.-
   ADP-L-glycero-D-manno-heptose + KDO(2)-lipid (A) -> ADP + H+ + heptosyl-kdo2-lipidA  (cytosol)
   Genes: CCO4_RS03515 or WP_002787741.1
   MetaNetX MNXR2941

8. heptosyltransferase II (LPS core synthesis) (HEPT2), EC 2.4.1.-
   ADP-L-glycero-D-manno-heptose + heptosyl-kdo2-lipidA -> ADP + H+ + heptosyl-heptosyl-kdo2-lipidA  (cytosol)
   Genes: CCO4_RS03600
   MetaNetX MNXR2942

9. LPS heptose kinase I (LPS core synthesis) (HEPK1), EC 2.7.1.166
   ATP + heptosyl-heptosyl-kdo2-lipidA -> ADP + H+ + phospho-heptosyl-heptosyl-kdo2-lipidA  (cytosol)
   MetaNetX MNXR69227

10. heptosyltransferase III (LPS core synthesis) (HEPT3), EC 2.4.1.-
   ADP-L-glycero-D-manno-heptose + phospho-heptosyl-heptosyl-kdo2-lipidA -> ADP + H+ + heptosyl-phospho-heptosyl-heptosyl-kdo2-lipidA  (cytosol)
   MetaNetX MNXR83108

11. LPS heptose kinase II (LPS core synthesis) (HEPK2), EC 2.7.1.167
   ATP + heptosyl-phospho-heptosyl-heptosyl-kdo2-lipidA -> ADP + H+ + phospho-heptosyl-phospho-heptosyl-heptosyl-kdo2-lipidA  (cytosol)
   MetaNetX MNXR69228

12. 3-deoxy-D-manno-octulosonic acid transferase III (LPS core biosynthesis) (MOAT3C), EC 2.4.99.12
   CMP-3-deoxy-D-manno-octulosonate + phospho-heptosyl-phospho-heptosyl-heptosyl-kdo2-lipidA -> CMP + H+ + kdo-phospho-heptosyl-phospho-heptosyl-heptosyl-kdo2-lipidA  (cytosol)
   MetaNetX MNXR69478

13. rhamnosyltransferase I (LPS core biosynthesis) (RHAT1), EC 2.4.1.-
   dTDP-L-rhamnose + kdo-phospho-heptosyl-phospho-heptosyl-heptosyl-kdo2-lipidA -> dTDP + H+ + inner core oligosaccharide lipid A (E coli)  (cytosol)
   MetaNetX MNXR94267

14. glucosyltransferase I (LPS core synthesis) (GLCTR1), EC 2.4.1.-
   inner core oligosaccharide lipid A (E coli) + UDPglucose -> glucosyl-inner core oligosaccharide lipid A + H+ + UDP  (cytosol)
   MetaNetX MNXR94192

15. galactosyltransferase I (LPS core synthesis) (GALT1), EC 2.4.1.-
   glucosyl-inner core oligosaccharide lipid A + UDPglucose -> galactosyl-glucosyl-inner core oligosaccharide lipid A + H+ + UDP  (cytosol)
   MetaNetX MNXR69104

16. glucosyltransferase II (LPS core synthesis) (GLCTR2), EC 2.4.1.-
   galactosyl-glucosyl-inner core oligosaccharide lipid A + UDPglucose -> glucosyl-galactosyl-glucosyl-inner core oligosaccharide lipid A + H+ + UDP  (cytosol)
   MetaNetX MNXR69158

17. glucosyltransferase III (LPS core synthesis) (GLCTR3), EC 2.4.1.-
   glucosyl-galactosyl-glucosyl-inner core oligosaccharide lipid A + UDPglucose -> glucosyl-glucosyl-galactosyl-glucosyl-inner core oligosaccharide lipid A + H+ + UDP  (cytosol)
   MetaNetX MNXR69159

18. heptosyltransferase IV (LPS core synthesis) (HEPT4), EC 2.4.1.56
   ADP-L-glycero-D-manno-heptose + glucosyl-glucosyl-galactosyl-glucosyl-inner core oligosaccharide lipid A -> ADP + core oligosaccharide lipid A + H+  (cytosol)
   MetaNetX MNXR83109

19. 3-deoxy-D-manno-octulosonic acid transferase (MOAT), EC 2.4.99.12
   CMP-3-deoxy-D-manno-octulosonate + 2,3,23-Tetrakis(beta-hydroxymyristoyl)-D-glucosaminyl-1,6-beta-D-glucosamine 1,4-bisphosphate -> CMP + H+ + KDO-lipid IV(A)  (cytosol)
   MetaNetX MNXR3619

20. sedoheptulose 7-phosphate isomerase (reversible) (S7PIr), EC 5.3.1.-
   Sedoheptulose 7-phosphate <-> D-Glycero-D-manno-heptose 7-phosphate  (cytosol)
   MetaNetX MNXR19002

21. D-glycero-D-manno-heptose 7-phosphate kinase (GMHEPK), EC 2.7.1.167, 2.7.7.70
   ATP + D-Glycero-D-manno-heptose 7-phosphate -> ADP + D-Glycero-D-manno-heptose 1,7-bisphosphate + H+  (cytosol)
   MetaNetX MNXR58824

22. D-glycero-D-manno-heptose 1,7-bisphosphate phosphatase (GMHEPPA), EC 3.1.3.82, 3.1.3.83
   D-Glycero-D-manno-heptose 1,7-bisphosphate + H2O -> D-Glycero-D-manno-heptose 1-phosphate + phosphate  (cytosol)
   Genes: CCO4_RS03620
   MetaNetX MNXR2786

23. D-glycero-D-manno-hepose 1-phosphate adenyltransferase (GMHEPAT), EC 2.7.1.167, 2.7.7.70
   ATP + D-Glycero-D-manno-heptose 1-phosphate + H+ -> ADP-D-glycero-D-manno-heptose + Diphosphate  (cytosol)
   MetaNetX MNXR74523

24. ADP-D-glycero-D-manno-heptose epimerase (AGMHE), EC 5.1.3.20
   ADP-D-glycero-D-manno-heptose -> ADP-L-glycero-D-manno-heptose  (cytosol)
   Genes: CCO4_RS03615
   MetaNetX MNXR74422

25. dTDP-4-dehydrorhamnose reductase, reversible (TDPDRRr), EC 1.1.1.133
   dTDP-4-dehydro-6-deoxy-L-mannose(2-) + H+ + NADPH <-> dTDP-L-rhamnose + NADP+  (cytosol)
   MetaNetX MNXR69950

26. UDP-3-O-acetylglucosamine deacetylase (UHGADA), EC 3.5.1.108
   H2O + UDP-3-O-(3-hydroxytetradecanoyl)-N-acetylglucosamine -> Acetate + UDP-3-O-(3-hydroxytetradecanoyl)-D-glucosamine  (cytosol)
   Genes: lpxC or CCO4_RS07440
   MetaNetX MNXR56025

27. UDP-3-O-(3-hydroxymyristoyl)glucosamine acyltransferase (U23GAAT), EC 2.3.1.191
   (R)-3-Hydroxytetradecanoyl-[acyl-carrier protein] + UDP-3-O-(3-hydroxytetradecanoyl)-D-glucosamine -> acyl carrier protein + H+ + UDP-2,3-bis(3-hydroxytetradecanoyl)glucosamine  (cytosol)
   Genes: CCO4_RS04700
   MetaNetX MNXR38093

28. Lipid A disaccaride synthase (LPADSS), EC 2.4.1.182
   2,3-Bis(3-hydroxytetradecanoyl)-beta-D-glucosaminyl 1-phosphate + UDP-2,3-bis(3-hydroxytetradecanoyl)glucosamine -> H+ + Lipid A Disaccharide + UDP  (cytosol)
   Genes: WP_002778080.1 or CCO4_RS06000
   MetaNetX MNXR55674

29. Tetraacyldisaccharide 4kinase (TDSK), EC 2.7.1.130
   ATP + Lipid A Disaccharide -> ADP + H+ + 2,3,23-Tetrakis(beta-hydroxymyristoyl)-D-glucosaminyl-1,6-beta-D-glucosamine 1,4-bisphosphate  (cytosol)
   Genes: CCO4_RS00415 or FOC43_RS03620
   MetaNetX MNXR5010

30. UDP-sugar hydrolase (USHD), EC 3.6.1.45
   H2O + UDP-2,3-bis(3-hydroxytetradecanoyl)glucosamine -> 2 H+ + 2,3-Bis(3-hydroxytetradecanoyl)-beta-D-glucosaminyl 1-phosphate + UMP  (cytosol)
   MetaNetX MNXR5314